Phenylalanine, tyrosine and tryptophan biosynthesis in Clostridium stercorarium subsp. stercorarium (strain ATCC 35414 / DSM 8532 / NCIMB 11754)
Subsystem of Path2Models BMID000000142700, a genome-scale metabolic model of Clostridium stercorarium subsp. stercorarium (strain ATCC 35414 / DSM 8532 / NCIMB 11754). It holds 29 reactions and 20 genes.
The model assigns no subsystems; reactions are grouped by the KEGG pathway of their KEGG reaction, so a group may be only a fragment of its pathway. Arrows are two-way because the pipeline did not curate directions.

- H2O + D-glyceraldehyde 3-phosphate + L-tryptophan zwitterion <=> L-serine + (1S,2R)-1-C-(indol-3-yl)glycerol 3-phosphate(2-) in the intracellular. L-serine hydro-lyase [adding 1-C-(indol-3-yl)glycerol 3-phosphate; L-tryptophan and glyceraldehyde-3-phosphate-forming] (EC 4.2.1.20), encoded by Clst_1926 or Clst_1927 or Clst_1965. KEGG R02722.
- indole + D-glyceraldehyde 3-phosphate <=> (1S,2R)-1-C-(indol-3-yl)glycerol 3-phosphate(2-) in the intracellular. (1S,2R)-1-C-(indol-3-yl)glycerol 3-phosphate D-glyceraldehyde-3-phosphate-lyase (EC 4.1.2.8, 4.2.1.20), encoded by Clst_1926. KEGG R02340.
- H(+) + 1-(2-carboxylatophenylamino)-1-deoxy-D-ribulose 5-phosphate(3-) <=> CO(2) + H2O + (1S,2R)-1-C-(indol-3-yl)glycerol 3-phosphate(2-) in the intracellular. 1-(2-Carboxyphenylamino)-1-deoxy-D-ribulose-5-phosphate carboxy-lyase(cyclizing) (EC 4.1.1.48), encoded by Clst_1929. KEGG R03508.
- H(+) + prephenate <=> CO(2) + H2O + keto-phenylpyruvate in the intracellular. prephenate hydro-lyase (decarboxylating; phenylpyruvate-forming) (EC 1.3.1.12, 4.2.1.51, 4.2.1.91), encoded by Clst_1254. KEGG R01373.
- H(+) + L-arogenate(1-) <=> CO(2) + H2O + L-phenylalanine in the intracellular. L-arogenate hydro-lyase (decarboxylating; L-phenylalanine-forming) (EC 4.2.1.51, 4.2.1.91), encoded by Clst_1254. KEGG R00691.
- prephenate + NAD(+) <=> NADH(2-) + CO(2) + 3-(4-hydroxyphenyl)pyruvate in the intracellular. Prephenate:NAD+ oxidoreductase(decarboxylating) (EC 1.3.1.12, 1.3.1.43, 1.3.1.52), encoded by Clst_2222. KEGG R01728.
- 2-oxoglutarate + L-tyrosine zwitterion <=> 3-(4-hydroxyphenyl)pyruvate + L-glutamate in the intracellular. L-tyrosine:2-oxoglutarate aminotransferase (EC 2.6.1.1, 2.6.1.5, 2.6.1.57, 2.6.1.9), encoded by Clst_0260 or Clst_2376. KEGG R00734.
- CO(2) + 3-(4-hydroxyphenyl)pyruvate + NADPH <=> NADP(+) + prephenate in the intracellular. Prephenate:NADP+ oxidoreductase(decarboxylating) (EC 1.3.1.13, 1.3.1.43), encoded by Clst_2222. KEGG R01730.
- H(+) + NADPH + 3-Dehydroshikimate <=> NADP(+) + shikimate in the intracellular. Shikimate:NADP+ 3-oxidoreductase (EC 1.1.1.25, 1.1.1.282), encoded by Clst_1232 or Clst_1255. KEGG R02413.
- H(+) + 3-phosphoshikimate + ADP <=> ATP + shikimate in the intracellular. ATP:shikimate 3-phosphotransferase (EC 2.7.1.71), encoded by Clst_1256. KEGG R02412.
- 3-Dehydroshikimate + pyrroloquinoline quinol(3-) <=> pyrroloquinoline quinone + shikimate in the intracellular. Shikimate:pyrroloquinoline-quinone 3-oxidoreductase (EC 1.1.5.8, 1.1.99.25), encoded by Clst_1232 or Clst_1255. KEGG R02415.
- H(+) + NADH(2-) + 3-Dehydroshikimate <=> shikimate + NAD(+) in the intracellular. shikimate:NAD+ 3-oxidoreductase (EC 1.1.1.-, 1.1.1.25, 1.1.1.282), encoded by Clst_1232 or Clst_1255. KEGG R06847.
- H2O + NAD(+) + L-phenylalanine <=> H(+) + NADH(2-) + NH4(+) + keto-phenylpyruvate in the intracellular. L-phenylalanine:NAD+ oxidoreductase (deaminating) (EC 1.4.1.20, 1.4.1.9), encoded by Clst_0260 or Clst_2376. KEGG R00688.
- H(+) + anthranilate + H2O + pyruvate <=> NH4(+) + chorismate(2-) in the intracellular. chorismate pyruvate-lyase (amino-accepting; anthranilate-forming) (EC 4.1.3.27), encoded by Clst_1931 or Clst_1932. KEGG R00985.
- chorismate(2-) + phosphate <=> 5-O-(1-carboxylatovinyl)-3-phosphonatoshikimate in the intracellular. 5-O-(1-Carboxyvinyl)-3-phosphoshikimate phosphate-lyase (chorismate-forming) (EC 4.2.3.5), encoded by Clst_1253. KEGG R01714.
- 3-phosphoshikimate + phosphoenolpyruvate <=> 5-O-(1-carboxylatovinyl)-3-phosphonatoshikimate + phosphate in the intracellular. Phosphoenolpyruvate:3-phosphoshikimate 5-O-(1-carboxyvinyl)-transferase (EC 2.5.1.19), encoded by Clst_1252. KEGG R03460.
- H(+) + anthranilate + pyruvate + L-glutamate <=> chorismate(2-) + L-glutamine zwitterion in the intracellular. Chorismate pyruvate-lyase (amino-accepting) (EC 4.1.3.27), encoded by Clst_1931 or Clst_1932. KEGG R00986.
- chorismate(2-) <=> prephenate in the intracellular. Chorismate pyruvatemutase (EC 5.4.99.5), encoded by Clst_1254. KEGG R01715.
- H2O + dioxygen + L-phenylalanine <=> NH4(+) + keto-phenylpyruvate + hydrogen peroxide in the intracellular. L-Phenylalanine:oxygen oxidoreductase (deaminating) (EC 1.4.3.2), encoded by Clst_0260 or Clst_2376. KEGG R00689.
- H(+) + H2O + dioxygen + L-tyrosine zwitterion <=> H(+) + NH4(+) + 3-(4-hydroxyphenyl)pyruvate + hydrogen peroxide in the intracellular. L-Tyrosine:oxygen oxidoreductase (deaminating) (EC 1.4.3.2), encoded by Clst_0260 or Clst_2376. KEGG R00729.
- pyruvate + L-tyrosine zwitterion <=> 3-(4-hydroxyphenyl)pyruvate + L-alanine zwitterion in the intracellular. L-tyrosine:pyruvate aminotransferase (EC 2.6.1.58), encoded by Clst_0260 or Clst_2376. KEGG R09254.
- pyruvate + L-phenylalanine <=> keto-phenylpyruvate + L-alanine zwitterion in the intracellular. L-phenylalanine:pyruvate aminotransferase (EC 2.6.1.58), encoded by Clst_0260 or Clst_2376. KEGG R00692.
- 2-oxoglutarate + L-phenylalanine <=> keto-phenylpyruvate + L-glutamate in the intracellular. L-Phenylalanine:2-oxoglutarate aminotransferase (EC 2.6.1.1, 2.6.1.24, 2.6.1.42, 2.6.1.5, 2.6.1.57, 2.6.1.58, 2.6.1.60, 2.6.1.7, 2.6.1.9), encoded by Clst_0260 or Clst_2376. KEGG R00694.
- H2O + L-tryptophan zwitterion <=> indole + L-serine in the intracellular. L-serine hydro-lyase (adding indole; L-tryptophan-forming) (EC 4.2.1.122, 4.2.1.20), encoded by Clst_1927 or Clst_1965 or Clst_1926. KEGG R00674.
- H2O + D-erythrose 4-phosphate(2-) + phosphoenolpyruvate <=> 7-phospho-2-dehydro-3-deoxy-D-arabino-heptonate + phosphate in the intracellular. Phosphoenolpyruvate:D-erythrose-4-phosphate C-(1-carboxyvinyl)transferase (phosphate hydrolysing, 2-carboxy-2-oxoethyl-forming) (EC 2.5.1.54, 4.1.2.15), encoded by Clst_1250. KEGG R01826.
- (-)-3-dehydroquinate + phosphate <=> 7-phospho-2-dehydro-3-deoxy-D-arabino-heptonate in the intracellular. 2-Dehydro-3-deoxy-D-arabino-heptonate 7-phosphate phosphate-lyase (cyclyzing) (EC 4.2.3.4, 4.6.1.3), encoded by Clst_1251. KEGG R03083.
- anthranilate + 5-phosphoribosyl diphosphate <=> diphosphate(3-) + N-(5-phosphonato-beta-D-ribosyl)anthranilate in the intracellular. N-(5-Phospho-D-ribosyl)anthranilate:pyrophosphate phosphoribosyl-transferase (EC 2.4.2.18), encoded by Clst_1930. KEGG R01073.
- N-(5-phosphonato-beta-D-ribosyl)anthranilate <=> 1-(2-carboxylatophenylamino)-1-deoxy-D-ribulose 5-phosphate(3-) in the intracellular. N-(5-Phospho-beta-D-ribosyl)anthranilate ketol-isomerase (EC 5.3.1.24), encoded by Clst_1928. KEGG R03509.
- H2O + 3-Dehydroshikimate <=> (-)-3-dehydroquinate in the intracellular. 3-Dehydroquinate hydro-lyase (EC 4.2.1.10), encoded by Clst_0502. KEGG R03084.

Genes: Clst_1926, Clst_1927, Clst_1965, Clst_0260, Clst_2376, Clst_1250, Clst_1253, Clst_1929, Clst_1928, Clst_1930, Clst_1931, Clst_1932, Clst_1254, Clst_2222, Clst_1252, Clst_1256, Clst_1232, Clst_1255, Clst_0502, Clst_1251